A KEGG organism pathway
Organism: Pseudomonas aeruginosa LES431 (Prokaryotes > Bacteria > other Gammaproteobacteria > Pseudomonas)
Projected from a reference pathway through KEGG orthologs, so not all of it need apply to this organism.

[Genes]
T223_09215: DNA polymerase III subunit epsilon [K02342; EC 2.7.7.7]
T223_17935: DNA polymerase III subunit epsilon [K02342; EC 2.7.7.7]
dnaE (T223_06925): DNA polymerase III subunit alpha [K02337; EC 2.7.7.7]
T223_19425: DNA polymerase III subunit gamma/tau [K02343; EC 2.7.7.7]
T223_10605: DNA polymerase III subunit delta' [K02341; EC 2.7.7.7]
T223_04830: DNA polymerase III subunit delta [K02340; EC 2.7.7.7]
T223_05610: DNA polymerase III subunit chi [K02339; EC 2.7.7.7]
T223_00010: DNA polymerase III subunit beta [K02338; EC 2.7.7.7]
T223_27215: DNA helicase [K02314; EC 5.6.2.3]
T223_02925: DNA primase [K02316; EC 2.7.7.101]
T223_03590: single-stranded DNA-binding protein [K03111]
T223_13855: single-stranded DNA-binding protein [K03111]
rnhA (T223_17940): ribonuclease H [K03469; EC 3.1.26.4]
rnhB (T223_06915): ribonuclease HII [K03470; EC 3.1.26.4]
T223_30120: DNA polymerase I [K02335; EC 2.7.7.7]
T223_19440: NAD-dependent DNA ligase LigA [K01972; EC 6.5.1.2]

The pathway described above: DNA replication - Pseudomonas aeruginosa LES431
KEGG pathway pael03030
Class: Genetic Information Processing > Replication and repair
